# Metabolic pathways - Halomonas sp. NyZ770 (part 5 of 5)
KEGG pathway hany01100
Organism: Halomonas sp. NyZ770 (Prokaryotes > Bacteria > other Gammaproteobacteria > Halomonas)
Projected from a reference pathway through KEGG orthologs, so not all of it need apply to this organism.
Only part of this genome's gene assignments is listed here.

Further reactions:
  alpha-D-Ribose 1-phosphate <=> D-Ribose 5-phosphate (R01057, EC 5.4.2.2). Catalysed by phosphoglucomutase: pgm.
  UMP <=> UTP. UTP + H2O <=> UMP + Diphosphate (R00662, EC 3.6.1.9). Catalysed by nucleoside triphosphate diphosphatase: mazG.
  UMP <=> Uridine. UMP + H2O <=> Uridine + Orthophosphate (R00963, EC 3.1.3.5). Catalysed by 5'/3'-nucleotidase: surE.
  UMP <=> Uracil. UMP + Diphosphate <=> Uracil + 5-Phospho-alpha-D-ribose 1-diphosphate (R00966, EC 2.4.2.9). Catalysed by uracil phosphoribosyltransferase: upp (LG409_09735).
  UMP <=> Uracil. UMP + H2O <=> Uracil + D-Ribose 5-phosphate (R12955, EC 3.2.2.10). Catalysed by pyrimidine/purine-5'-nucleotide nucleosidase: ppnN.
  Thiamin diphosphate <=> Thiamin monophosphate. Thiamin diphosphate + H2O <=> Thiamin monophosphate + Orthophosphate (R00615, EC 3.6.1.-). Catalysed by ribosome biogenesis GTPase / thiamine phosphate phosphatase: rsgA.
  Thiamin diphosphate <=> Thiamin triphosphate. Thiamin diphosphate + ADP <=> Thiamin triphosphate + AMP (R11319, EC 2.7.4.3). Catalysed by adenylate kinase: adk.
  myo-Inositol <=> 2,4,6/3,5-Pentahydroxycyclohexanone. myo-Inositol + NAD+ <=> 2,4,6/3,5-Pentahydroxycyclohexanone + NADH + H+ (R01183, EC 1.1.1.18). Catalysed by myo-inositol 2-dehydrogenase / D-chiro-inositol 1-dehydrogenase: iolG (LG409_16760).
  2,4,6/3,5-Pentahydroxycyclohexanone <=> 3D-3,5/4-Trihydroxycyclohexane-1,2-dione. 2,4,6/3,5-Pentahydroxycyclohexanone <=> 3D-3,5/4-Trihydroxycyclohexane-1,2-dione + H2O (R02782, EC 4.2.1.44). Catalysed by inosose dehydratase: iolE (LG409_16720).
  Triacylated phosphatidyl-myo-inositol dimannoside <=> Triacylated phosphatidyl-myo-inositol trimannoside. GDP-D-mannose + Triacylated phosphatidyl-myo-inositol dimannoside <=> GDP + Triacylated phosphatidyl-myo-inositol trimannoside (R11994, EC 2.4.1.-). Catalysed by alpha-1,6-mannosyltransferase: LG409_12855.
  Menaquinone <=> Menaquinol. Menaquinone + H+ + NADH <=> Menaquinol + NAD+ (R02964, EC 1.6.5.2). Catalysed by NAD(P)H dehydrogenase (quinone): wrbA (LG409_05400), wrbA (LG409_08940).
  4-Hydroxybenzoate <=> 3,4-Dihydroxybenzoate. 4-Hydroxybenzoate + Oxygen + NADPH + H+ <=> 3,4-Dihydroxybenzoate + NADP+ + H2O (R01298, EC 1.14.13.2). Catalysed by p-hydroxybenzoate 3-monooxygenase: pobA (LG409_17015).
  2-Polyprenyl-6-methoxyphenol <=> 2-Polyprenyl-6-methoxy-1,4-benzoquinone. 2-Polyprenyl-6-methoxyphenol + Oxygen <=> 2-Polyprenyl-6-methoxy-1,4-benzoquinone + H2O (R08773, EC 1.14.13.-). Catalysed by 2-octaprenyl-6-methoxyphenol hydroxylase: ubiH.
  2-Polyprenyl-6-methoxy-1,4-benzoquinone <=> 2-Polyprenyl-3-methyl-6-methoxy-1,4-benzoquinone. 2-Polyprenyl-6-methoxy-1,4-benzoquinone + S-Adenosyl-L-methionine <=> 2-Polyprenyl-3-methyl-6-methoxy-1,4-benzoquinone + S-Adenosyl-L-homocysteine (R08774). Catalysed by demethylmenaquinone methyltransferase / 2-methoxy-6-polyprenyl-1,4-benzoquinol methylase: ubiE.
  2-Polyprenyl-3-methyl-6-methoxy-1,4-benzoquinone <=> 2-Polyprenyl-3-methyl-5-hydroxy-6-methoxy-1,4-benzoquinone. 2-Polyprenyl-3-methyl-6-methoxy-1,4-benzoquinone + Reduced acceptor + Oxygen <=> 2-Polyprenyl-3-methyl-5-hydroxy-6-methoxy-1,4-benzoquinone + Acceptor + H2O (R08775, EC 1.14.13.-). Catalysed by 3-demethoxyubiquinol 3-hydroxylase: LG409_14655.
  Links Ubiquinol and Ubiquinone. 2 Ubiquinol + Oxygen + 4 H+ <=> 2 Ubiquinone + 2 H2O + 4 H+ (R11325, EC 7.1.1.7). Catalysed by cytochrome bd ubiquinol oxidase subunit I: LG409_09555; cytochrome bd ubiquinol oxidase subunit II: cydB (LG409_09550).
  Links Ubiquinol and Ubiquinone. 2 Ubiquinol + Oxygen + 8 H+ <=> 2 Ubiquinone + 2 H2O + 8 H+ (R11335, EC 7.1.1.3). Catalysed by cytochrome o ubiquinol oxidase subunit II: cyoA (LG409_13635); cytochrome o ubiquinol oxidase subunit I: cyoB (LG409_13630).
  UDP-N-acetylmuramoyl-L-alanyl-D-glutamyl-6-carboxy-L-lysyl-D-alanyl-D-alanine <=> Undecaprenyl-diphospho-N-acetylmuramoyl-L-alanyl-D-glutamyl-meso-2,6-diaminopimeloyl-D-alanyl-D-alanine. UDP-N-acetylmuramoyl-L-alanyl-D-glutamyl-6-carboxy-L-lysyl-D-alanyl-D-alanine + di-trans,poly-cis-Undecaprenyl phosphate <=> UMP + Undecaprenyl-diphospho-N-acetylmuramoyl-L-alanyl-D-glutamyl-meso-2,6-diaminopimeloyl-D-alanyl-D-alanine (R05630, EC 2.7.8.13). Catalysed by phospho-N-acetylmuramoyl-pentapeptide-transferase: mraY (LG409_07150).
  Undecaprenyl-diphospho-N-acetylmuramoyl-L-alanyl-D-glutamyl-meso-2,6-diaminopimeloyl-D-alanyl-D-alanine <=> Undecaprenyl-diphospho-N-acetylmuramoyl-(N-acetylglucosamine)-L-alanyl-D-glutamyl-meso-2,6-diaminopimeloyl-D-alanyl-D-alanine. Undecaprenyl-diphospho-N-acetylmuramoyl-L-alanyl-D-glutamyl-meso-2,6-diaminopimeloyl-D-alanyl-D-alanine + UDP-N-acetyl-alpha-D-glucosamine <=> Undecaprenyl-diphospho-N-acetylmuramoyl-(N-acetylglucosamine)-L-alanyl-D-glutamyl-meso-2,6-diaminopimeloyl-D-alanyl-D-alanine + UDP (R05032, EC 2.4.1.227). Catalysed by UDP-N-acetylglucosamine--N-acetylmuramyl-(pentapeptide) pyrophosphoryl-undecaprenol N-acetylglucosamine transferase: murG (LG409_07165).
  UDP-glucose <=> D-Glucose 1-phosphate. UDP-glucose + H2O <=> UMP + D-Glucose 1-phosphate (R00287, EC 3.6.1.9). Catalysed by nucleoside triphosphate diphosphatase: mazG.
  Sucrose <=> D-Glucose + D-Fructose. Sucrose + H2O <=> D-Fructose + D-Glucose (R00801, EC 3.2.1.20). Catalysed by alpha-glucosidase: LG409_10720.
  3-Hydroxyanthranilate <=> Cinnavalininate. 2 3-Hydroxyanthranilate + 4 Oxygen <=> Cinnavalininate + 2 Superoxide + 2 Hydrogen peroxide + 2 H+ (R02670, EC 1.11.1.21, 1.11.1.6). Catalysed by catalase: LG409_12985; catalase-peroxidase: katG.
  Nicotinate D-ribonucleotide <=> Nicotinate. Nicotinate D-ribonucleotide + Diphosphate + ADP + Orthophosphate <=> Nicotinate + 5-Phospho-alpha-D-ribose 1-diphosphate + ATP + H2O + H+ (R01724, EC 6.3.4.21). Catalysed by nicotinate phosphoribosyltransferase: pncB (LG409_05305).
  Nicotinate D-ribonucleotide <=> Deamino-NAD+. Deamino-NAD+ + H2O <=> AMP + Nicotinate D-ribonucleotide (R03004, EC 3.6.1.22, 3.6.1.9). Catalysed by NAD+ diphosphatase: nudC (LG409_09090); nucleoside triphosphate diphosphatase: mazG.
  Nicotinate D-ribonucleotide <=> Nicotinate D-ribonucleoside. Nicotinate D-ribonucleotide + H2O <=> Nicotinate D-ribonucleoside + Orthophosphate (R03346, EC 3.1.3.5). Catalysed by 5'/3'-nucleotidase: surE.
  Nicotinate D-ribonucleoside <=> Nicotinate. Nicotinate D-ribonucleoside + Orthophosphate <=> Nicotinate + alpha-D-Ribose 1-phosphate + H+ (R02295, EC 2.4.2.1). Catalysed by purine-nucleoside phosphorylase: deoD.
  NAD+ <=> NADP+. NADPH + NAD+ <=> NADP+ + NADH (R00112, EC 1.6.1.1). Catalysed by NAD(P) transhydrogenase: sthA (LG409_10110).
  NAD+ <=> NADP+. NADPH + NAD+ + H+ <=> NADP+ + NADH + H+ (R13176, EC 7.1.1.1). Catalysed by proton-translocating NAD(P)+ transhydrogenase subunit beta: LG409_16940.
  dGDP <=> dGTP. dGTP + Pyruvate <=> dGDP + Phosphoenolpyruvate (R01858, EC 2.7.1.40). Catalysed by pyruvate kinase: pyk.
  dGDP <=> dGMP. ATP + dGMP <=> ADP + dGDP (R02090, EC 2.7.4.8). Catalysed by guanylate kinase: gmk.
  dCDP <=> dCMP. ATP + dCMP <=> ADP + dCDP (R01665, EC 2.7.4.25). Catalysed by CMP/dCMP kinase: cmk.
  Links Enzyme N6-(lipoyl)lysine + 4-Methyl-2-oxopentanoate and [Dihydrolipoyllysine-residue (2-methylpropanoyl)transferase] S-(3-methylbutanoyl)dihydrolipoyllysine. 4-Methyl-2-oxopentanoate + Enzyme N6-(lipoyl)lysine <=> [Dihydrolipoyllysine-residue (2-methylpropanoyl)transferase] S-(3-methylbutanoyl)dihydrolipoyllysine + CO2 (R01702, EC 1.2.4.4). Catalysed by 2-oxoisovalerate dehydrogenase E1 component subunit alpha: LG409_09285.
  L-Alanine <=> Pyruvate. L-Alanine + NAD+ + H2O <=> Pyruvate + Ammonia + NADH + H+ (R00396, EC 1.4.1.1). Catalysed by alanine dehydrogenase: ald (LG409_15675).
  L-Alanine <=> D-Alanine (R00401, EC 5.1.1.1). Catalysed by alanine racemase: alr (LG409_04175).
  Formate <=> CO2. Formate + NAD+ <=> H+ + CO2 + NADH (R00519, EC 1.17.1.9). Catalysed by formate dehydrogenase iron-sulfur subunit: fdh3B (LG409_16080).
  4-Guanidinobutanoate <=> 4-Aminobutanoate. 4-Guanidinobutanoate + H2O <=> 4-Aminobutanoate + Urea (R01990, EC 3.5.3.7). Catalysed by guanidinobutyrase: speB (LG409_15860).
  Indole <=> L-Tryptophan. L-Serine + Indole <=> L-Tryptophan + H2O (R00674, EC 4.2.1.20). Catalysed by tryptophan synthase alpha chain: trpA.
  D-Gluconic acid <=> 6-Phospho-D-gluconate. ATP + D-Gluconic acid <=> ADP + 6-Phospho-D-gluconate (R01737, EC 2.7.1.12). Catalysed by gluconokinase: LG409_13170.
  Thymine <=> Thymidine. Thymidine + Orthophosphate <=> Thymine + 2-Deoxy-D-ribose 1-phosphate (R01570, EC 2.4.2.4). Catalysed by thymidine phosphorylase: deoA (LG409_13660).
  dTTP <=> dTMP. dTTP + H2O <=> dTMP + Diphosphate (R11323, EC 3.6.1.9). Catalysed by nucleoside triphosphate diphosphatase: mazG.
  dTMP <=> Thymine. dTMP + H2O <=> Thymine + 2-Deoxy-D-ribose 1-phosphate (R12956, EC 3.2.2.10). Catalysed by pyrimidine/purine-5'-nucleotide nucleosidase: ppnN.
  Thymidine <=> dTMP. dTMP + H2O <=> Thymidine + Orthophosphate (R01569, EC 3.1.3.5). Catalysed by 5'/3'-nucleotidase: surE.
  7,8-Diaminononanoate <=> 8-Amino-7-(carboxyamino)nonanoate. 7,8-Diaminononanoate + CO2 <=> 8-Amino-7-(carboxyamino)nonanoate (R12933, EC 6.3.3.3). Catalysed by dethiobiotin synthetase: bioD.
  3-Hydroxypimeloyl-CoA <=> 3-Oxopimeloyl-CoA. 3-Hydroxypimeloyl-CoA + NAD+ <=> 3-Oxopimeloyl-CoA + NADH + H+ (R05305, EC 1.1.1.35). Catalysed by 3-hydroxyacyl-CoA dehydrogenase / enoyl-CoA hydratase / 3-hydroxybutyryl-CoA epimerase / enoyl-CoA isomerase: fadB.
  3-Oxopimeloyl-CoA <=> Glutaryl-CoA. 3-Oxopimeloyl-CoA + CoA <=> Glutaryl-CoA + Acetyl-CoA (R05586, EC 2.3.1.16). Catalysed by acetyl-CoA acyltransferase: fadA.
  (S)-Allantoin <=> (R)(-)-Allantoin (R03925, EC 5.1.99.3). Catalysed by allantoin racemase: LG409_03625.
  (S)-Ureidoglycine <=> (S)-Ureidoglycolate. (S)-Ureidoglycine + H2O <=> (S)-Ureidoglycolate + Ammonia (R05554, EC 3.5.3.26). Catalysed by (S)-ureidoglycine aminohydrolase: LG409_03665.
  Urea-1-carboxylate <=> CO2. Urea-1-carboxylate + H2O <=> 2 CO2 + 2 Ammonia (R00005, EC 3.5.1.54). Catalysed by allophanate hydrolase: atzF (LG409_06630).
  Urea <=> HCO3-. Urea + 2 H2O <=> HCO3- + 2 Ammonia (R13420, EC 3.5.1.5). Catalysed by urease subunit alpha: ureC (LG409_17350); urease subunit gamma: ureA (LG409_17360).
  Maltose <=> D-Glucose. Maltose + H2O <=> 2 D-Glucose (R00028, EC 3.2.1.20). Catalysed by alpha-glucosidase: LG409_10720.
  O-Acetyl-L-serine <=> S-Sulfo-L-cysteine. O-Acetyl-L-serine + Thiosulfate <=> S-Sulfo-L-cysteine + Acetate (R03132, EC 2.5.1.144). Catalysed by S-sulfo-L-cysteine synthase (O-acetyl-L-serine-dependent): cysM (LG409_07560).
  Ectoine <=> 5-Hydroxyectoine. Ectoine + 2-Oxoglutarate + Oxygen <=> 5-Hydroxyectoine + Succinate + CO2 (R08050, EC 1.14.11.55). Catalysed by ectoine hydroxylase: thpD (LG409_02840).
  S-(Hydroxymethyl)glutathione <=> S-Formylglutathione. S-(Hydroxymethyl)glutathione + NAD+ <=> S-Formylglutathione + NADH + H+ (R06983, EC 1.1.1.284). Catalysed by S-(hydroxymethyl)glutathione dehydrogenase / alcohol dehydrogenase: LG409_04305.
  S-Formylglutathione <=> Formate. S-Formylglutathione + H2O <=> Formate + Glutathione (R00527, EC 3.1.2.12). Catalysed by S-formylglutathione hydrolase: fghA (LG409_04310).
  Molybdoenzyme molybdenum cofactor <=> Guanylyl molybdenum cofactor. Molybdoenzyme molybdenum cofactor + GTP <=> Guanylyl molybdenum cofactor + Diphosphate (R11581, EC 2.7.7.77). Catalysed by molybdenum cofactor guanylyltransferase: mobA (LG409_16120).
  5-Oxoproline <=> L-Glutamate. ATP + 5-Oxoproline + 2 H2O <=> ADP + Orthophosphate + L-Glutamate (R00251, EC 3.5.2.9). Catalysed by 5-oxoprolinase (ATP-hydrolysing) subunit B: pxpB (LG409_16820).
  Propanoate <=> Propanoyl-CoA. ATP + Propanoate + CoA <=> AMP + Diphosphate + Propanoyl-CoA (R00925, EC 6.2.1.17). Catalysed by propionyl-CoA synthetase: LG409_09070.
  Putrescine <=> N-Acetylputrescine. Acetyl-CoA + Putrescine <=> CoA + N-Acetylputrescine (R01154, EC 2.3.1.57). Catalysed by diamine N-acetyltransferase: speG (LG409_13960).
  3,4-Dihydroxymandelaldehyde <=> 3,4-Dihydroxyphenylethyleneglycol. 3,4-Dihydroxyphenylethyleneglycol + NAD+ <=> 3,4-Dihydroxymandelaldehyde + NADH + H+ (R04880, EC 1.1.1.1). Catalysed by S-(hydroxymethyl)glutathione dehydrogenase / alcohol dehydrogenase: LG409_04305; alcohol dehydrogenase, propanol-preferring: adhP.
  Creatinine <=> N-Methylhydantoin. Creatinine + H2O <=> N-Methylhydantoin + Ammonia (R02922, EC 3.5.4.21). Catalysed by cytosine/creatinine deaminase: codA.
  L-Glutamate 5-semialdehyde <=> L-Glutamate. L-Glutamate 5-semialdehyde + NAD+ + H2O <=> L-Glutamate + NADH + H+ (R00245, EC 1.2.1.88). Catalysed by RHH-type transcriptional regulator, proline utilization regulon repressor / proline dehydrogenase / delta 1-pyrroline-5-carboxylate dehydrogenase: putA.
  3'-Phosphoadenylyl sulfate <=> Adenylyl sulfate. 3'-Phosphoadenylyl sulfate + H2O <=> Adenylyl sulfate + Orthophosphate (R00508, EC 3.1.3.7). Catalysed by 3'(2'), 5'-bisphosphate nucleotidase: cysQ (LG409_06295).
  sn-Glycerol 3-phosphate <=> Glycerol. ATP + Glycerol <=> ADP + sn-Glycerol 3-phosphate (R00847, EC 2.7.1.30). Catalysed by glycerol kinase: glpK (LG409_07885).
  1,2-Diacyl-sn-glycerol <=> Phosphatidate. ATP + 1,2-Diacyl-sn-glycerol <=> ADP + Phosphatidate (R02240, EC 2.7.1.107). Catalysed by diacylglycerol kinase (ATP): LG409_03025.
  Ethanolamine <=> Acetaldehyde. Ethanolamine <=> Acetaldehyde + Ammonia (R00749, EC 4.3.1.7). Catalysed by ethanolamine ammonia-lyase small subunit: eutC (LG409_15110).
  CDP-diacylglycerol <=> Phosphatidylglycerophosphate. CDP-diacylglycerol + sn-Glycerol 3-phosphate <=> CMP + Phosphatidylglycerophosphate (R01801, EC 2.7.8.5). Catalysed by CDP-diacylglycerol---glycerol-3-phosphate 3-phosphatidyltransferase: pgsA (LG409_11370).
  Phosphatidylglycerophosphate <=> Phosphatidylglycerol. Phosphatidylglycerophosphate + H2O <=> Phosphatidylglycerol + Orthophosphate (R02029, EC 3.1.3.27). Catalysed by phosphatidylglycerophosphatase A: LG409_05890.
  Cardiolipin <=> Phosphatidylglycerol. 2 Phosphatidylglycerol <=> Cardiolipin + Glycerol (R07390, EC 2.7.8.-). Catalysed by cardiolipin synthase A/B: LG409_03325.
  D-Glucose 6-phosphate <=> D-Glucose. ATP + D-Glucose <=> ADP + D-Glucose 6-phosphate (R00299, EC 2.7.1.2). Catalysed by glucokinase: glk.
  D-Glucose 6-phosphate <=> D-Fructose 6-phosphate (R00771, EC 5.3.1.9). Catalysed by glucose-6-phosphate isomerase: pgi.
  Glutathione <=> Cys-Gly. Glutathione + H2O <=> Cys-Gly + L-Glutamate (R00494, EC 3.4.19.13). Catalysed by gamma-glutamyltranspeptidase / glutathione hydrolase: ggt (LG409_09660).
  Cys-Gly <=> Glycine + L-Cysteine. Cys-Gly + H2O <=> L-Cysteine + Glycine (R00899, EC 3.4.11.2). Catalysed by aminopeptidase N: pepN (LG409_06835).
  Glutathione <=> (5-L-Glutamyl)-L-amino acid. Glutathione + L-Amino acid <=> Cys-Gly + (5-L-Glutamyl)-L-amino acid (R01262, EC 2.3.2.2). Catalysed by gamma-glutamyltranspeptidase / glutathione hydrolase: ggt.
  R-S-Glutathione <=> R-S-Cysteinylglycine. R-S-Glutathione + H2O <=> R-S-Cysteinylglycine + L-Glutamate (R03916, EC 2.3.2.2). Catalysed by gamma-glutamyltranspeptidase / glutathione hydrolase: ggt.
  R-S-Cysteinylglycine <=> S-Substituted L-cysteine. R-S-Cysteinylglycine + H2O <=> S-Substituted L-cysteine + Glycine (R04951, EC 3.4.11.2). Catalysed by aminopeptidase N: pepN.
  Glutathione disulfide <=> Glutathione. 2 Glutathione + NADP+ <=> Glutathione disulfide + NADPH + H+ (R00115, EC 1.8.1.7). Catalysed by glutathione reductase (NADPH): gorA (LG409_08830).
  Glutathione <=> 5-Oxoproline + Cys-Gly. Glutathione <=> Cys-Gly + 5-Oxoproline (R11861, EC 4.3.2.7). Catalysed by glutathione-specific gamma-glutamylcyclotransferase: LG409_16555.
  ITP <=> IMP. ITP + H2O <=> IMP + Diphosphate (R00720, EC 3.6.1.66). Catalysed by XTP/dITP diphosphohydrolase: rdgB; nucleoside triphosphate diphosphatase: mazG.
  ITP <=> IDP. ATP + IDP <=> ADP + ITP (R00722, EC 2.7.4.6). Catalysed by nucleoside-diphosphate kinase: ndk.
  Ethanol <=> Acetaldehyde. Ethanol + NAD+ <=> Acetaldehyde + NADH + H+ (R00754, EC 1.1.1.1). Catalysed by S-(hydroxymethyl)glutathione dehydrogenase / alcohol dehydrogenase: LG409_04305; alcohol dehydrogenase, propanol-preferring: adhP.
  ADP-ribose <=> D-Ribose 5-phosphate. ADP-ribose + H2O <=> AMP + D-Ribose 5-phosphate (R01054, EC 3.6.1.-). Catalysed by ADP compounds hydrolase: nudE (LG409_05935).
  5-Methylcytosine <=> Thymine. 5-Methylcytosine + H2O <=> Thymine + Ammonia (R01411, EC 3.5.4.1). Catalysed by cytosine/creatinine deaminase: codA.
  Cob(I)alamin <=> Cobamide coenzyme. ATP + Cob(I)alamin <=> Triphosphate + Cobamide coenzyme (R01492, EC 2.5.1.17). Catalysed by cob(I)alamin adenosyltransferase: cobO.
  Deoxycytidine <=> dCMP. dCMP + H2O <=> Deoxycytidine + Orthophosphate (R01664, EC 3.1.3.5). Catalysed by 5'/3'-nucleotidase: surE.
  (R)-S-Lactoylglutathione <=> (R)-Lactate. (R)-S-Lactoylglutathione + H2O <=> Glutathione + (R)-Lactate (R01736, EC 3.1.2.6). Catalysed by hydroxyacylglutathione hydrolase: gloB (LG409_09110).
  O-Acetyl-L-homoserine <=> L-Homoserine. Acetyl-CoA + L-Homoserine <=> CoA + O-Acetyl-L-homoserine (R01776, EC 2.3.1.31). Catalysed by homoserine O-acetyltransferase/O-succinyltransferase: LG409_14660.
  Nicotinamide-beta-riboside <=> Nicotinamide. Nicotinamide-beta-riboside + Orthophosphate <=> Nicotinamide + alpha-D-Ribose 1-phosphate (R02294, EC 2.4.2.1). Catalysed by purine-nucleoside phosphorylase: deoD.
  Nicotinamide-beta-riboside <=> Nicotinamide D-ribonucleotide. Nicotinamide D-ribonucleotide + H2O <=> Nicotinamide-beta-riboside + Orthophosphate (R02323, EC 3.1.3.5). Catalysed by 5'/3'-nucleotidase: surE.
  Nicotinamide D-ribonucleotide <=> NAD+. NAD+ + H2O <=> AMP + Nicotinamide D-ribonucleotide (R00103, EC 3.6.1.22, 3.6.1.9). Catalysed by NAD+ diphosphatase: nudC; nucleoside triphosphate diphosphatase: mazG.
  Nicotinamide D-ribonucleotide <=> NAD+. ATP + Nicotinamide D-ribonucleotide <=> Diphosphate + NAD+ (R00137, EC 2.7.7.18). Catalysed by nicotinate-nucleotide adenylyltransferase: nadD.
  Deoxycytidine <=> Deoxyuridine. Deoxycytidine + H2O <=> Deoxyuridine + Ammonia (R02485, EC 3.5.4.5). Catalysed by cytidine deaminase: cdd.
  Deoxyuridine <=> dUMP. dUMP + H2O <=> Deoxyuridine + Orthophosphate (R02102, EC 3.1.3.5). Catalysed by 5'/3'-nucleotidase: surE.
  Deoxyuridine <=> Uracil. Deoxyuridine + Orthophosphate <=> Uracil + 2-Deoxy-D-ribose 1-phosphate (R02484, EC 2.4.2.4, 2.4.2.1). Catalysed by thymidine phosphorylase: deoA; purine-nucleoside phosphorylase: deoD.
  beta-D-Fructose 6-phosphate <=> alpha-D-Glucose 6-phosphate. alpha-D-Glucose 6-phosphate <=> beta-D-Fructose 6-phosphate (R02740, EC 5.3.1.9). Catalysed by glucose-6-phosphate isomerase: pgi.
  2-Deoxy-D-ribose 5-phosphate <=> D-Glyceraldehyde 3-phosphate. 2-Deoxy-D-ribose 5-phosphate <=> D-Glyceraldehyde 3-phosphate + Acetaldehyde (R01066, EC 4.1.2.4). Catalysed by deoxyribose-phosphate aldolase: deoC (LG409_13655).
  (3R)-3-Hydroxyacyl-[acyl-carrier protein] <=> trans-2,3-Dehydroacyl-[acyl-carrier protein]. (3R)-3-Hydroxyacyl-[acyl-carrier protein] <=> trans-2,3-Dehydroacyl-[acyl-carrier protein] + H2O (R10208, EC 4.2.1.59). Catalysed by 3-hydroxyacyl-[acyl-carrier protein] dehydratase / trans-2-decenoyl-[acyl-carrier protein] isomerase: fabA; 3-hydroxyacyl-[acyl-carrier-protein] dehydratase: fabZ.
  UDP-N-acetylmuramoyl-L-alanine <=> UDP-N-acetylmuramoyl-L-alanyl-D-glutamate. ATP + UDP-N-acetylmuramoyl-L-alanine + D-Glutamate <=> ADP + Orthophosphate + UDP-N-acetylmuramoyl-L-alanyl-D-glutamate (R02783, EC 6.3.2.9). Catalysed by UDP-N-acetylmuramoylalanine--D-glutamate ligase: murD (LG409_07155).
  UDPMurNAc(oyl-L-Ala-D-gamma-Glu-L-Lys-D-Ala-D-Ala) <=> MurAc(oyl-L-Ala-D-gamma-Glu-L-Lys-D-Ala-D-Ala)-diphospho-undecaprenol. UDPMurNAc(oyl-L-Ala-D-gamma-Glu-L-Lys-D-Ala-D-Ala) + di-trans,poly-cis-Undecaprenyl phosphate <=> UMP + MurAc(oyl-L-Ala-D-gamma-Glu-L-Lys-D-Ala-D-Ala)-diphospho-undecaprenol (R05629, EC 2.7.8.13). Catalysed by phospho-N-acetylmuramoyl-pentapeptide-transferase: mraY.
  MurAc(oyl-L-Ala-D-gamma-Glu-L-Lys-D-Ala-D-Ala)-diphospho-undecaprenol <=> Undecaprenyl-diphospho-N-acetylmuramoyl-(N-acetylglucosamine)-L-alanyl-gamma-D-glutamyl-L-lysyl-D-alanyl-D-alanine. MurAc(oyl-L-Ala-D-gamma-Glu-L-Lys-D-Ala-D-Ala)-diphospho-undecaprenol + UDP-N-acetyl-alpha-D-glucosamine <=> Undecaprenyl-diphospho-N-acetylmuramoyl-(N-acetylglucosamine)-L-alanyl-gamma-D-glutamyl-L-lysyl-D-alanyl-D-alanine + UDP (R05662, EC 2.4.1.227). Catalysed by UDP-N-acetylglucosamine--N-acetylmuramyl-(pentapeptide) pyrophosphoryl-undecaprenol N-acetylglucosamine transferase: murG.
  XTP <=> Xanthosine 5'-phosphate. XTP + H2O <=> Xanthosine 5'-phosphate + Diphosphate (R02720, EC 3.6.1.66). Catalysed by XTP/dITP diphosphohydrolase: rdgB.
  UDP-N-acetylmuramoyl-L-alanine <=> UDP-N-acetylmuramate. ATP + UDP-N-acetylmuramate + L-Alanine <=> ADP + Orthophosphate + UDP-N-acetylmuramoyl-L-alanine (R03193, EC 6.3.2.8). Catalysed by UDP-N-acetylmuramate--alanine ligase: murC (LG409_07170).
  2-Carboxy-2,5-dihydro-5-oxofuran-2-acetate <=> 3-Carboxy-cis,cis-muconate (R03307, EC 5.5.1.2). Catalysed by 3-carboxy-cis,cis-muconate cycloisomerase: LG409_17075.
  3-Carboxy-cis,cis-muconate <=> 3,4-Dihydroxybenzoate. 3,4-Dihydroxybenzoate + Oxygen <=> 3-Carboxy-cis,cis-muconate (R01631, EC 1.13.11.3). Catalysed by protocatechuate 3,4-dioxygenase, alpha subunit: pcaG (LG409_17045); protocatechuate 3,4-dioxygenase, beta subunit: pcaH (LG409_17050).
  2-Carboxy-2,5-dihydro-5-oxofuran-2-acetate <=> 2-Oxo-2,3-dihydrofuran-5-acetate. 2-Carboxy-2,5-dihydro-5-oxofuran-2-acetate <=> 2-Oxo-2,3-dihydrofuran-5-acetate + CO2 (R03470, EC 4.1.1.44). Catalysed by 4-carboxymuconolactone decarboxylase: LG409_17290.
  3'-AMP <=> Adenosine. 3'-AMP + H2O <=> Adenosine + Orthophosphate (R01562, EC 3.1.3.6). Catalysed by 5'/3'-nucleotidase: surE.
  3'-UMP <=> Uridine. 3'-UMP + H2O <=> Uridine + Orthophosphate (R01877, EC 3.1.3.6). Catalysed by 5'/3'-nucleotidase: surE.
  Cyanate <=> Carbamate. Cyanate + H+ + HCO3- <=> CO2 + Carbamate (R03546, EC 4.2.1.104). Catalysed by cyanate lyase: cynS (LG409_13045).
  Carbamate <=> Carbamoyl phosphate. ATP + Carbamate <=> ADP + Carbamoyl phosphate (R01395, EC 6.3.5.5). Catalysed by carbamoyl-phosphate synthase large subunit: carB; carbamoyl-phosphate synthase small subunit: carA.
  Hydrogen selenide <=> Selenophosphoric acid. ATP + Hydrogen selenide + H2O <=> AMP + Selenophosphoric acid + Orthophosphate (R03595, EC 2.7.9.3). Catalysed by selenide, water dikinase: selD (LG409_02460).
  Glutaminyl-tRNA <=> L-Glutamine. ATP + L-Glutamine + tRNA(Gln) <=> AMP + Diphosphate + Glutaminyl-tRNA (R03652, EC 6.1.1.18). Catalysed by glutaminyl-tRNA synthetase: LG409_09315.
  Phylloquinone <=> Phylloquinol. Phylloquinone + NADH + H+ <=> Phylloquinol + NAD+ (R03816, EC 1.6.5.2). Catalysed by NAD(P)H dehydrogenase (quinone): wrbA.
  Glutaminyl-tRNA <=> L-Glutamyl-tRNA(Gln). Glutaminyl-tRNA + L-Glutamate + Orthophosphate + ADP <=> L-Glutamyl-tRNA(Gln) + L-Glutamine + ATP + H2O (R03905, EC 6.3.5.7). Catalysed by aspartyl-tRNA(Asn)/glutamyl-tRNA(Gln) amidotransferase subunit B: gatB (LG409_06885); aspartyl-tRNA(Asn)/glutamyl-tRNA(Gln) amidotransferase subunit C: gatC (LG409_06895).
  3'-CMP <=> Cytidine. 3'-CMP + H2O <=> Cytidine + Orthophosphate (R02370, EC 3.1.3.6). Catalysed by 5'/3'-nucleotidase: surE.
  2-Hydroxyglutarate <=> 2-Hydroxyglutaryl-CoA. Acetyl-CoA + 2-Hydroxyglutarate <=> Acetate + 2-Hydroxyglutaryl-CoA (R04000, EC 2.8.3.12). Catalysed by glutaconate CoA-transferase, subunit B: LG409_17065.
  3-Hydroxyisovaleryl-CoA <=> 3-Methylcrotonyl-CoA. 3-Hydroxyisovaleryl-CoA <=> 3-Methylcrotonyl-CoA + H2O (R04137, EC 4.2.1.17). Catalysed by 3-hydroxyacyl-CoA dehydrogenase / enoyl-CoA hydratase / 3-hydroxybutyryl-CoA epimerase / enoyl-CoA isomerase: fadB.
  (2S,3S)-3-Hydroxy-2-methylbutanoyl-CoA <=> 2-Methylacetoacetyl-CoA. (2S,3S)-3-Hydroxy-2-methylbutanoyl-CoA + NAD+ <=> 2-Methylacetoacetyl-CoA + NADH + H+ (R04203, EC 1.1.1.35). Catalysed by 3-hydroxyacyl-CoA dehydrogenase / enoyl-CoA hydratase / 3-hydroxybutyryl-CoA epimerase / enoyl-CoA isomerase: fadB.
  (2S,3S)-3-Hydroxy-2-methylbutanoyl-CoA <=> 2-Methylbut-2-enoyl-CoA. (2S,3S)-3-Hydroxy-2-methylbutanoyl-CoA <=> 2-Methylbut-2-enoyl-CoA + H2O (R04204, EC 4.2.1.17). Catalysed by 3-hydroxyacyl-CoA dehydrogenase / enoyl-CoA hydratase / 3-hydroxybutyryl-CoA epimerase / enoyl-CoA isomerase: fadB.
  Selenohomocysteine <=> L-Selenomethionine. Selenohomocysteine + 5-Methyltetrahydropteroyltri-L-glutamate <=> L-Selenomethionine + Tetrahydropteroyltri-L-glutamate (R09365, EC 2.1.1.13). Catalysed by 5-methyltetrahydrofolate--homocysteine methyltransferase: metH.
  L-Selenomethionine <=> Selenomethionyl-tRNA(Met). ATP + L-Selenomethionine + tRNA(Met) <=> AMP + Diphosphate + Selenomethionyl-tRNA(Met) (R04773, EC 6.1.1.10). Catalysed by methionyl-tRNA synthetase: metG (LG409_08365).
  Guanosine 3'-phosphate <=> Guanosine. Guanosine 3'-phosphate + H2O <=> Guanosine + Orthophosphate (R02148, EC 3.1.3.6). Catalysed by 5'/3'-nucleotidase: surE.
  trans-3-Chloroallyl aldehyde <=> trans-3-Chloro-2-propene-1-ol. trans-3-Chloro-2-propene-1-ol + NAD+ <=> trans-3-Chloroallyl aldehyde + NADH + H+ (R05233, EC 1.1.1.1). Catalysed by S-(hydroxymethyl)glutathione dehydrogenase / alcohol dehydrogenase: LG409_04305; alcohol dehydrogenase, propanol-preferring: adhP.
  cis-3-Chloroallyl aldehyde <=> cis-3-Chloro-2-propene-1-ol. cis-3-Chloro-2-propene-1-ol + NAD+ <=> cis-3-Chloroallyl aldehyde + NADH + H+ (R05234, EC 1.1.1.1). Catalysed by S-(hydroxymethyl)glutathione dehydrogenase / alcohol dehydrogenase: LG409_04305; alcohol dehydrogenase, propanol-preferring: adhP.
  Chloroacetic acid <=> Glycolate. Chloroacetic acid + H2O <=> Glycolate + Hydrochloric acid (R05287, EC 3.8.1.2). Catalysed by 2-haloacid dehalogenase: LG409_03940.
  1D-chiro-Inositol <=> 1-Keto-D-chiro-inositol. 1D-chiro-Inositol + NAD+ <=> 1-Keto-D-chiro-inositol + NADH + H+ (R09951, EC 1.1.1.369). Catalysed by myo-inositol 2-dehydrogenase / D-chiro-inositol 1-dehydrogenase: iolG.
  (S)-2-Aminobutanoate <=> gamma-L-Glutamyl-L-2-aminobutyrate. ATP + L-Glutamate + (S)-2-Aminobutanoate <=> ADP + Orthophosphate + gamma-L-Glutamyl-L-2-aminobutyrate (R10993, EC 6.3.2.2). Catalysed by glutamate---cysteine ligase: gshA.
  gamma-L-Glutamyl-L-2-aminobutyrate <=> Ophthalmate. ATP + gamma-L-Glutamyl-L-2-aminobutyrate + Glycine <=> ADP + Orthophosphate + Ophthalmate (R10994, EC 6.3.2.3). Catalysed by glutathione synthase: gshB.
  Acyl-[acyl-carrier protein] <=> Acyl phosphate. Acyl-[acyl-carrier protein] + Orthophosphate <=> Acyl phosphate + Acyl-carrier protein (R12240, EC 2.3.1.274). Catalysed by phosphate acyltransferase: plsX (LG409_07320).
  Acyl-[acyl-carrier protein] + Malonyl-[acyl-carrier protein] <=> 3-Oxoacyl-[acyl-carrier protein] + CO2 + Acyl-carrier protein (R02768, EC 2.3.1.179, 2.3.1.41). Catalysed by 3-oxoacyl-[acyl-carrier-protein] synthase I: fabB; 3-oxoacyl-[acyl-carrier-protein] synthase II: fabF.

Other genes on the map:
  ccoN (LG409_03435): cytochrome c oxidase cbb3-type subunit I [K00404; EC 7.1.1.9]
  ccoO (LG409_03430): cytochrome c oxidase cbb3-type subunit II [K00405]
  ccoP (LG409_03420): cytochrome c oxidase cbb3-type subunit III [K00406]
  petA (LG409_07070): ubiquinol-cytochrome c reductase iron-sulfur subunit [K00411; EC 7.1.1.8]
  atpB (LG409_18475): F-type H+-transporting ATPase subunit a [K02108]
  atpE (LG409_18470): F-type H+-transporting ATPase subunit c [K02110]
  atpA (LG409_18455): F-type H+/Na+-transporting ATPase subunit alpha [K02111; EC 7.1.2.2, 7.2.2.1]
  atpD (LG409_18445): F-type H+/Na+-transporting ATPase subunit beta [K02112; EC 7.1.2.2, 7.2.2.1]
  LG409_18440: F0F1 ATP synthase subunit epsilon [K02114]
  atpG (LG409_18450): F-type H+-transporting ATPase subunit gamma [K02115]
  ctaD (LG409_09455): cytochrome c oxidase subunit I [K02274; EC 7.1.1.9]
  coxB (LG409_09460): cytochrome c oxidase subunit II [K02275; EC 7.1.1.9]
  coxB (LG409_10840): cytochrome c oxidase subunit II [K02275; EC 7.1.1.9]
  cyoC (LG409_13625): cytochrome o ubiquinol oxidase subunit III [K02299]
  cyoD (LG409_13620): cytochrome o ubiquinol oxidase subunit IV [K02300]
  waaF (LG409_00050): lipopolysaccharide heptosyltransferase II [K02843; EC 2.4.99.24]
  LG409_06095: O-antigen ligase family protein [K02847; EC 2.4.99.26]
  mtgA (LG409_04315): peptidoglycan glycosyltransferase [K03814; EC 2.4.99.28]
  mrdA (LG409_10235): penicillin-binding protein 2 [K05515; EC 3.4.16.4]
  ctaD (LG409_10835): cytochrome c oxidase subunit I+III [K15408; EC 7.1.1.9]

Modules complete in this genome:
  Valine/isoleucine biosynthesis, pyruvate => valine / 2-oxobutanoate => isoleucine (M00019)
  Shikimate pathway, phosphoenolpyruvate + erythrose-4P => chorismate (M00022)
  Tryptophan biosynthesis, chorismate => tryptophan (M00023)
  Riboflavin biosynthesis, plants and bacteria, GTP => riboflavin/FMN/FAD (M00125)
  Histidine biosynthesis, PRPP => histidine (M00026)
  Ornithine biosynthesis, glutamate => ornithine (M00028)
  Pyrimidine degradation, uracil => beta-alanine, thymine => 3-aminoisobutanoate (M00046)
  De novo purine biosynthesis, PRPP + glutamine => IMP (M00048)
  Adenine ribonucleotide biosynthesis, IMP => ADP,ATP (M00049)
  Cytochrome c oxidase, cbb3-type (M00156)
  Ectoine biosynthesis, aspartate => ectoine (M00033)
  Deoxyribonucleotide biosynthesis, ADP/GDP/CDP/UDP => dATP/dGTP/dCTP/dUTP (M00053)
  Leucine degradation, leucine => acetoacetate + acetyl-CoA (M00036)
  beta-Oxidation, acyl-CoA synthesis (M00086)
  Polyamine biosynthesis, arginine => agmatine => putrescine => spermidine (M00133)
  CMP-KDO biosynthesis, ribulose-5P => CMP-KDO (M00063)
  ADP-LDmanHep biosynthesis, sedoheptulose-7P => ADP-LDmanHep (M00064)
  Succinate dehydrogenase, prokaryotes (M00149)
  Citrate cycle, first carbon oxidation, oxaloacetate => 2-oxoglutarate (M00010)
  Citrate cycle, second carbon oxidation, 2-oxoglutarate => oxaloacetate (M00011)
  Glyoxylate cycle (M00012)
  Glycolysis, core module involving three-carbon compounds (M00002)
  PRPP biosynthesis, ribose-5P => PRPP (M00005)
  Glycolysis (Embden-Meyerhof pathway), glucose => pyruvate (M00001)
  Ubiquinone biosynthesis, prokaryotes, chorismate (+ polyprenyl-PP) => ubiquinol (M00117)
  Glutathione biosynthesis, glutamate => glutathione (M00118)
  Pantothenate biosynthesis, valine/L-aspartate => pantothenate (M00119)
  Pentose phosphate pathway, non-oxidative phase, fructose-6P => ribose-5P (M00007)
  Entner-Doudoroff pathway, glucose-6P => glyceraldehyde-3P + pyruvate (M00008)
  Proline biosynthesis, glutamate => proline (M00015)
  Lysine biosynthesis, succinyl-DAP pathway, aspartate => lysine (M00016)
  Coenzyme A biosynthesis, pantothenate => CoA (M00120)
  Heme biosynthesis, plants and bacteria, glutamate => heme (M00121)
  Cobalamin biosynthesis, cobyrinate a,c-diamide => cobalamin (M00122)
  Biotin biosynthesis, pimeloyl-ACP/CoA => biotin (M00123)
  Pyridoxal phosphate biosynthesis, erythrose-4P => pyridoxal-P (M00124)
  Cytochrome bc1 complex respiratory unit (M00151)
  Cytochrome c oxidase, prokaryotes (M00155)
  UDP-Glc biosynthesis, Glc => UDP-Glc (M00549)
  Glycine cleavage system (M00621)
  Cytochrome o ubiquinol oxidase (M00417)
  Isoleucine biosynthesis, threonine => 2-oxobutanoate => isoleucine (M00570)
  F-type ATPase, prokaryotes and chloroplasts (M00157)
  Phosphate acetyltransferase-acetate kinase pathway, acetyl-CoA => acetate (M00579)
  Leucine biosynthesis, 2-oxoisovalerate => 2-oxoisocaproate (M00432)
  Fatty acid biosynthesis, elongation (M00083)
  CAM (Crassulacean acid metabolism), dark (M00168)
  Pyruvate oxidation, pyruvate => acetyl-CoA (M00307)
  Phthalate degradation, phthalate => protocatechuate (M00623)
  beta-Oxidation (M00087)
  Phosphatidylethanolamine (PE) biosynthesis, PA => PS => PE (M00093)
  dTDP-L-Rha biosynthesis, Glc-1P => dTDP-L-Rha (M00793)
  Lipoic acid biosynthesis, plants and bacteria, octanoyl-ACP => dihydrolipoyl-E2/H (M00881)
  Pyrimidine deoxyribonucleotide biosynthesis, UDP => dTTP (M00938)
  Proline degradation, proline => glutamate (M00970)
  UDP-GlcNAc biosynthesis, prokaryotes, Fru-6P => UDP-GlcNAc (M00909)
  Ectoine degradation, ectoine => aspartate (M00919)
  Thiamine salvage pathway, HMP/HET => TMP (M00899)
  UDP-MurNAc biosynthesis, Fru-6P => UDP-MurNAc (M00995)
  Achromobactin biosynthesis, serine + citrate => achromobactin (M01058)
  UDP-ManNAcA biosynthesis, UDP-GlcNAc => UDP-ManNAcA (M01014)
  UDP-MurNAc biosynthesis, anhMurNAc => UDP-MurNAc (M00996)
  Methylcitrate cycle (M00982)
